AGORA2 Enterococcus faecium EnGen0323: Vitamin A metabolism
Organism: Enterococcus faecium EnGen0323
5 reactions and 12 genes.

- beta-carotene + O2 -> 2 All-trans-Retinal in the cytosol. Beta-Carotene Dioxygenase (EC 1.13.11.63, 1.14.99.36), encoded by WP_002297950.1.
- NAD+ + All-trans-Retinol <-> H+ + NADH + All-trans-Retinal in the cytosol. Retinol Dehydrogenase (All-Trans) (EC 1.1.1.1, 1.1.1.105), encoded by E6A31_RS07065 [WP_002321677.1] or UKO_RS13960 or WP_002287572.1 or E6A31_RS00955 [WP_002294206.1] or WP_002303106.1 or UKO_RS09370 or E6A31_RS02965 [WP_002287048.1] or E6A31_RS13330 [WP_002288131.1].
- All-trans-Retinol <-> 11-cis-retinol in the cytosol. Retinol Isomerase (11-Cis) (EC 5.2.1.7), encoded by tpiA [WP_002292815.1].
- Palmitoyl-CoA (n-C16:0CoA) + 11-cis-retinol <-> 11-Cis-Retinyl-Palmitate + CoA in the cytosol. Long-Chain-Alcohol O-Fatty-Acyltransferase (EC 2.3.1.75, 2.3.1.76, 2.3.1.135), encoded by pta [WP_002287068.1] or UKO_RS06600.
- Acyl coenzyme A + All-trans-Retinol <-> Retinyl Ester + CoA + H+ in the cytosol. Acyl-CoA:retinol O-acyltransferase, encoded by pta [WP_002287068.1] or UKO_RS06600.

Genes: WP_002297950.1, pta, UKO_RS06600, E6A31_RS07065, UKO_RS13960, WP_002287572.1, E6A31_RS00955, WP_002303106.1, UKO_RS09370, E6A31_RS02965, E6A31_RS13330, tpiA